Tyrosine metabolism in Mycobacterium canettii CIPT 140070017
Subsystem of Path2Models BMID000000142339, a genome-scale metabolic model of Mycobacterium canettii CIPT 140070017. It holds 19 reactions and 10 genes.
The model assigns no subsystems; reactions are grouped by the KEGG pathway of their KEGG reaction, so a group may be only a fragment of its pathway. Arrows are two-way because the pipeline did not curate directions.

- 2 H(+) + succinate(2-) + NADPH <=> 4-oxobutanoate + H2O + NADP(+) in the intracellular. Succinate-semialdehyde:NADP+ oxidoreductase (EC 1.2.1.16, 1.2.1.79), encoded by BN45_10257 or BN45_40222.
- 2 H(+) + NADH(2-) + succinate(2-) <=> 4-oxobutanoate + H2O + NAD(+) in the intracellular. Succinate-semialdehyde:NAD+ oxidoreductase (EC 1.2.1.16, 1.2.1.24), encoded by BN45_10257 or BN45_40222.
- 3,4-dihydroxyphenylethyleneglycol + NAD(+) <=> H(+) + NADH(2-) + 3,4-dihydroxymandelaldehyde in the intracellular. 3,4-dihydroxyphenylethyleneglycol:NAD+ oxidoreductase (EC 1.1.1.1), encoded by BN45_20030 or BN45_50127 or BN45_60074.
- H(+) + H2O + dioxygen + noradrenaline <=> H(+) + NH4(+) + 3,4-dihydroxymandelaldehyde + hydrogen peroxide in the intracellular. 4-[(1R)-2-Amino-1-hydroxyethyl]-1,2-benzenediol:oxygen oxidoreductase(deaminating)(flavin-containing) (EC 1.4.3.4), encoded by BN45_60177.
- H2O + R-adrenaline + dioxygen <=> 3,4-dihydroxymandelaldehyde + hydrogen peroxide + methylammonium in the intracellular. 4-[(1R)-1-Hydroxy-2-(methylamino)ethyl]-1,2-benzenediol:oxygen oxidoreductase(deaminating)(flavin-containing) (EC 1.4.3.4), encoded by BN45_60177.
- H(+) + H2O + dioxygen + Metanephrine <=> H(+) + 3-methoxy-4-hydroxyphenylglycolaldehyde + hydrogen peroxide + methylammonium in the intracellular. L-Metanephrine:oxygen oxidoreductase (deaminating) (flavin-containing) (EC 1.4.3.4), encoded by BN45_60177.
- H2O + dioxygen + L-Normetanephrine <=> NH4(+) + 3-methoxy-4-hydroxyphenylglycolaldehyde + hydrogen peroxide in the intracellular. L-Normetanephrine:oxygen oxidoreductase (deaminating) (copper-containing) (EC 1.4.3.4), encoded by BN45_60177.
- H2O + dopamine + dioxygen <=> 3,4-dihydroxyphenylacetaldehyde + NH4(+) + hydrogen peroxide in the intracellular. 4-(2-Aminoethyl)-1,2-benzenediol:oxygen oxidoreductase(deaminating)(flavin-containing) (EC 1.4.3.21, 1.4.3.4, 1.4.3.6, 1.4.9.2), encoded by BN45_60177.
- H2O + 3-methoxytyramine + dioxygen <=> NH4(+) + hydrogen peroxide + (4-hydroxy-3-methoxyphenyl)acetaldehyde in the intracellular. 3-Methoxytyramine:oxygen oxidoreductase (deaminating) (copper-containing) (EC 1.4.3.4), encoded by BN45_60177.
- H2O + dioxygen + tyramine <=> NH4(+) + hydrogen peroxide + (4-hydroxyphenyl)acetaldehyde in the intracellular. Tyramine:oxygen oxidoreductase(deaminating)(flavin-containing) (EC 1.4.3.21, 1.4.3.22, 1.4.3.4, 1.4.3.6, 1.4.9.2), encoded by BN45_60177.
- H(+) + H2O + dioxygen + L-tyrosine zwitterion <=> H(+) + NH4(+) + 3-(4-hydroxyphenyl)pyruvate + hydrogen peroxide in the intracellular. L-Tyrosine:oxygen oxidoreductase (deaminating) (EC 1.4.3.2), encoded by BN45_110133 or BN45_40068 or BN45_50561.
- 2-oxoglutarate + L-tyrosine zwitterion <=> 3-(4-hydroxyphenyl)pyruvate + L-glutamate in the intracellular. L-tyrosine:2-oxoglutarate aminotransferase (EC 2.6.1.1, 2.6.1.5, 2.6.1.57, 2.6.1.9), encoded by BN45_110133 or BN45_40068 or BN45_50561.
- pyruvate + L-tyrosine zwitterion <=> 3-(4-hydroxyphenyl)pyruvate + L-alanine zwitterion in the intracellular. L-tyrosine:pyruvate aminotransferase (EC 2.6.1.58), encoded by BN45_110133 or BN45_40068 or BN45_50561.
- 2 H(+) + S-adenosyl-L-homocysteine + L-Normetanephrine <=> H(+) + S-adenosyl-L-methionine + noradrenaline in the intracellular. S-Adenosyl-L-methionine:catechol O-methyltransferase (EC 2.1.1.6), encoded by BN45_40179.
- 2 H(+) + S-adenosyl-L-homocysteine + Metanephrine <=> H(+) + S-adenosyl-L-methionine + R-adrenaline in the intracellular. S-Adenosyl-L-methionine:catechol O-methyltransferase (EC 2.1.1.6), encoded by BN45_40179.
- 2 H(+) + S-adenosyl-L-homocysteine + vanillylmandelate <=> H(+) + S-adenosyl-L-methionine + 3,4-dihydroxymandelate in the intracellular. S-Adenosyl-L-methionine:catechol O-methyltransferase (EC 2.1.1.6), encoded by BN45_40179.
- H(+) + S-adenosyl-L-homocysteine + 3-methoxy-4-hydroxyphenylglycol <=> S-adenosyl-L-methionine + 3,4-dihydroxyphenylethyleneglycol in the intracellular. S-Adenosyl-L-methionine:catechol O-methyltransferase (EC 2.1.1.6), encoded by BN45_40179.
- H(+) + S-adenosyl-L-homocysteine + homovanillate <=> S-adenosyl-L-methionine + (3,4-dihydroxyphenyl)acetate in the intracellular. S-Adenosyl-L-methionine:catechol O-methyltransferase (EC 2.1.1.6), encoded by BN45_40179.
- H(+) + S-adenosyl-L-homocysteine + 3-methoxytyramine <=> S-adenosyl-L-methionine + dopamine in the intracellular. S-Adenosyl-L-methionine:catechol O-methyltransferase (EC 2.1.1.6), encoded by BN45_40179.